Arabinose Metabolism in Saccharomyces cerevisiae S288C
Subsystem of iMM904 (bheavner/yeast_models), a genome-scale metabolic model of Saccharomyces cerevisiae S288C. It holds 3 reactions and 3 genes.

1. D arabinose 1 dehydrogenase NADP, EC 1.1.1.117
   D Arabinose + NADP+ => D Arabinono 1 4 lactone + H + Nicotinamide adenine dinucleotide phosphate reduced  (cytosol)
   Genes: ARA1 [YBR149W]

2. D arabinono 1 4 lactone oxidase, EC 1.1.3.37
   D Arabinono 1 4 lactone + O2 <=> D erythro Ascorbate + Hydrogen peroxide  (cytosol)
   Genes: ALO1 [YML086C]

3. arabinose reductase, EC 1.1.1.21
   L Arabinose + H + Nicotinamide adenine dinucleotide phosphate reduced => L Arabinitol + NADP+  (cytosol)
   Genes: GRE3 [YHR104W]

Genes: ALO1, ARA1, GRE3